Dipeptidases in Saccharomyces cerevisiae S288C
Subsystem of The Consensus Genome-Scale Metabolic Model of Yeast (hongzhonglu/digital_cell_course), a genome-scale metabolic model of Saccharomyces cerevisiae S288C. It holds 12 reactions and 3 genes.

- H2O + Met-Ala <=> L-methionine + L-alanine in the vacuole. Methionine aminopeptidase 2 (MAP 2) (MetAP 2) (EC 3.4.11.18) (Peptidase M), encoded by MAP2 [YBL091C] or MAP1 [YLR244C]. added after new annotation (PR #142)
- H2O + Ala-Gly <=> L-alanine + L-glycine in the vacuole. Vacuolar aminopeptidase 1 (EC 3.4.11.22) (Aminopeptidase yscI) (Leucine aminopeptidase IV) (LAPIV) (Lysosomal aminopeptidase III) (Polypeptidase) (Vacuolar aminopeptidase I), encoded by APE1 [YKL103C]. added after new annotation (PR #142)
- H2O + Ala-Leu <=> L-leucine + L-alanine in the vacuole. Vacuolar aminopeptidase 1 (EC 3.4.11.22) (Aminopeptidase yscI) (Leucine aminopeptidase IV) (LAPIV) (Lysosomal aminopeptidase III) (Polypeptidase) (Vacuolar aminopeptidase I), encoded by APE1 [YKL103C]. added after new annotation (PR #142)
- H2O + Gly-Met => L-methionine + L-glycine in the vacuole. dipeptidase (EC 3.4.13.18), no gene assigned. added after the Biolog update (PR #149); rhea:37323;Gly-Met_N Source
- H2O + Ala-Asp => L-aspartate + L-alanine in the vacuole. dipeptidase (EC 3.4.13.18), no gene assigned. added after the Biolog update (PR #149); rhea:37267;Ala-Asp_N Source
- H2O + Ala-Glu => L-glutamate + L-alanine in the vacuole. L-alanyl-gamma-L-glutamate peptidase (EC 3.4.13.18), no gene assigned. added after the Biolog update (PR #149); rhea:29335;Ala-Glu_N Source
- H2O + Ala-Gln => L-glutamine + L-alanine in the vacuole. cytosol nonspecific dipeptidase (EC 3.4.13.18), no gene assigned. added after the Biolog update (PR #149); rhea:37275;Ala-Gln_N Source
- H2O + Ala-His => L-histidine + L-alanine in the vacuole. Cytosol non-specific dipeptidase (EC 3.4.13.18), no gene assigned. added after the Biolog update (PR #149); rhea:37283;Ala-His_N Source
- H2O + Ala-Thr => L-alanine + L-threonine in the vacuole. Cytosol non-specific dipeptidase (EC 3.4.13.18), no gene assigned. added after the Biolog update (PR #149); rhea:37299;Ala-Thr_N Source
- H2O + Gly-Asn => L-asparagine + L-glycine in the vacuole. Cytosol non-specific dipeptidase (EC 3.4.13.18), no gene assigned. added after the Biolog update (PR #149); rhea:37307;Gly-Asn_N Source
- H2O + Gly-Gln => L-glutamine + L-glycine in the vacuole. Cytosol non-specific dipeptidase (EC 3.4.13.18), no gene assigned. added after the Biolog update (PR #149); rhea:37315;Gly-Gln_N Source
- H2O + Gly-Glu => L-glutamate + L-glycine in the vacuole. cytosol nonspecific dipeptidase (EC 3.4.13.18), no gene assigned. added after the Biolog update (PR #149); rhea:36463;Gly-Glu_N Source